Oxidative phosphorylation in Acinetobacter baumannii strain 470.771
Subsystem of iCN718 strain model 470.771, a genome-scale metabolic model of Acinetobacter baumannii strain 470.771. It holds 7 reactions and 29 genes.

1. NADH dehydrogenase (ubiquinone-8 )
   H+ + NADH + Ubiquinone-8 -> NAD+ + Ubiquinol-8  (cytosol)
   Genes: (ABAYE3048 and ABAYE3049 and ABAYE3050 and ABAYE3051 and ABAYE3052 and ABAYE3053 and ABAYE3054 and ABAYE3055 and ABAYE3056 and ABAYE3057 and ABAYE3058 and ABAYE3059 and ABAYE3060) and ABAYE0977

2. NADH dehydrogenase (menaquinone-8 & 0 protons)
   H+ + Menaquinone 8 + NADH -> Menaquinol 8 + NAD+  (cytosol)
   Genes: (ABAYE3048 and ABAYE3049 and ABAYE3050 and ABAYE3051 and ABAYE3052 and ABAYE3053 and ABAYE3054 and ABAYE3055 and ABAYE3056 and ABAYE3057 and ABAYE3058 and ABAYE3059 and ABAYE3060) and ABAYE0977

3. NADH dehydrogenase (demethylmenaquinone-8 & 0 protons)
   2-Demethylmenaquinone 8 + H+ + NADH -> 2-Demethylmenaquinol 8 + NAD+  (cytosol)
   Genes: (ABAYE3048 and ABAYE3049 and ABAYE3050 and ABAYE3051 and ABAYE3052 and ABAYE3053 and ABAYE3054 and ABAYE3055 and ABAYE3056 and ABAYE3057 and ABAYE3058 and ABAYE3059 and ABAYE3060) and ABAYE0977

4. Succinate dehyrdogenase
   FADH2 + Ubiquinone-8 -> FAD + Ubiquinol-8  (cytosol)
   Genes: ABAYE0774 and ABAYE0775 and ABAYE0776 and sdhB

5. Cytochrome oxidase bd (ubiquinol-8: 2 protons)
   2 H+ [cytosol] + 0.5 O2 [cytosol] + Ubiquinol-8 [cytosol] -> H2O [cytosol] + 2 H+ [extracellular space] + Ubiquinone-8 [cytosol]
   Genes: ABAYE1385 and ABAYE1386 and ABAYE1387 and ABAYE1388 and ABAYE1389 and ((ABAYE1636 and ABAYE1637) or (ABAYE2219 and ABAYE2220))

6. Inorganic diphosphatase, EC 3.6.1.1
   H2O + Diphosphate -> H+ + 2 Phosphate  (cytosol)
   Genes: ABAYE3675

7. Polyphosphate kinase
   ATP C10H12N5O13P3 + Phosphate <-> ADP C10H12N5O10P2 + Diphosphate  (cytosol)
   Genes: ABAYE2803